KBase model GCF_000007825.1: Pentose phosphate pathway
Organism: Bacillus cereus ATCC 14579
16 reactions and 18 genes.
The model file names no subsystems; reactions are grouped by the subsystem or pathway that their identifiers have in BiGG, VMH, KEGG or MetaCyc, so a group may be only a fragment of its pathway.

- NAD + beta-D-Glucose <=> NADH + H+ + Gluconolactone in the cytosol. beta-D-Glucose:NAD+ 1-oxoreductase (EC 1.1.1.118, 1.1.1.47), encoded by BC3990 and BC4715. KEGG R01520.
- NADP + beta-D-Glucose <=> NADPH + H+ + Gluconolactone in the cytosol. beta-D-Glucose:NADP+ 1-oxoreductase (EC 1.1.1.119, 1.1.1.47), encoded by BC3990 and BC4715. KEGG R01521.
- H2O + Gluconolactone => H+ + GLCN in the cytosol. D-Glucono-1,5-lactone lactonohydrolase (EC 3.1.1.17), encoded by BC2534. KEGG R01519.
- ATP + GLCN <=> ADP + H+ + 6-Phospho-D-gluconate in the cytosol. ATP:D-Gluconate 6-phosphotransferase (EC 2.7.1.12), encoded by BC2223 and BC3369. KEGG R01737.
- NADP + 6-Phospho-D-gluconate => NADPH + CO2 + D-Ribulose5-phosphate in the cytosol. 6-Phospho-D-gluconate:NADP+ 2-oxidoreductase (decarboxylating) (EC 1.1.1.351, 1.1.1.44), encoded by BC2225 and BC3372. KEGG R01528.
- ribose-5-phosphate <=> D-Ribulose5-phosphate in the cytosol. D-ribose-5-phosphate aldose-ketose-isomerase (EC 5.3.1.6), encoded by BC2796 or BC5318. KEGG R01056.
- D-Ribulose5-phosphate <=> D-Xylulose5-phosphate in the cytosol. D-Ribulose-5-phosphate 3-epimerase (EC 5.1.3.1), encoded by BC3858. KEGG R01529.
- Glyceraldehyde3-phosphate + Sedoheptulose7-phosphate <=> ribose-5-phosphate + D-Xylulose5-phosphate in the cytosol. Sedoheptulose-7-phosphate:D-glyceraldehyde-3-phosphate glycolaldehyde transferase (EC 2.2.1.1), encoded by BC3682. KEGG R01641.
- ATP + D-Ribose <=> ADP + H+ + ribose-5-phosphate in the cytosol. ATP:D-ribose 5-phosphotransferase (EC 2.7.1.15), encoded by BC0660. KEGG R01051.
- ATP + ribose-5-phosphate <=> AMP + H+ + PRPP in the cytosol. ATP:D-ribose-5-phosphate diphosphotransferase (EC 2.7.6.1), encoded by BC0055. KEGG R01049.
- Ribose 1-phosphate <=> ribose-5-phosphate in the cytosol. D-Ribose 1,5-phosphomutase (EC 5.4.2.2, 5.4.2.7), encoded by BC4087. KEGG R01057.
- H2O + 6-phospho-D-glucono-1-5-lactone => H+ + 6-Phospho-D-gluconate in the cytosol. 6-Phospho-D-glucono-1,5-lactone lactonohydrolase (EC 3.1.1.31), encoded by BC3368. KEGG R02035.
- deoxyribose-1-phosphate <=> deoxyribose-5-phosphate in the cytosol. 2-Deoxy-D-ribose 1-phosphate 1,5-phosphomutase (EC 5.4.2.7), encoded by BC4087. KEGG R02749.
- deoxyribose-5-phosphate <=> Acetaldehyde + Glyceraldehyde3-phosphate in the cytosol. 2-deoxy-D-ribose-5-phosphate acetaldehyde-lyase (D-glyceraldehyde-3-phosphate-forming) (EC 4.1.2.4), encoded by BC1820. KEGG R01066.
- Glyceraldehyde3-phosphate + Sedoheptulose7-phosphate <=> D-fructose-6-phosphate + D-Erythrose4-phosphate in the cytosol. sedoheptulose-7-phosphate:D-glyceraldehyde-3-phosphate glyceronetransferase (EC 2.2.1.2), encoded by BC0665 and BC3371. KEGG R08575.
- ADP + H+ + deoxyribose-5-phosphate <=> ATP + Thyminose in the cytosol. Deoxyribokinase (EC 2.7.1.15), encoded by BC0660. KEGG R02750.

Genes: BC3990, BC4715, BC2796, BC5318, BC0660, BC3858, BC3368, BC0665, BC3371, BC4087, BC1820, BC0055, BC2225, BC3372, BC3682, BC2223, BC3369, BC2534